# Cardiolipin Biosynthesis CL(20:2(11Z,14Z)/16:0/22:6(4Z,7Z,10Z,13Z,16Z,19Z)/20:5(5Z,8Z,11Z,14Z,17Z)) (SMP0220802)

Organism: Homo sapiens
Category: Metabolite Pathway / Metabolic

## Description
Cardiolipin (CL) is an important component of the inner mitochondrial membrane where it constitutes about 20% of the total lipid composition. It is essential for the optimal function of numerous enzymes that are involved in mitochondrial energy metabolism (Wikipedia). Cardiolipin biosynthesis occurs mainly in the mitochondria, but there also exists an alternative synthesis route for CDP-diacylglycerol that takes place in the endoplasmic reticulum. This second route may supplement this pathway. All membrane-localized enzymes are coloured dark green in the image. First, dihydroxyacetone phosphate (or glycerone phosphate) from glycolysis is used by the cytosolic enzyme glycerol-3-phosphate dehydrogenase [NAD(+)] to synthesize sn-glycerol 3-phosphate. Second, the mitochondrial outer membrane enzyme glycerol-3-phosphate acyltransferase esterifies an acyl-group to the sn-1 position of sn-glycerol 3-phosphate to form 1-acyl-sn-glycerol 3-phosphate (lysophosphatidic acid or LPA). Third, the enzyme 1-acyl-sn-glycerol-3-phosphate acyltransferase converts LPA into phosphatidic acid (PA or 1,2-diacyl-sn-glycerol 3-phosphate) by esterifying an acyl-group to the sn-2 position of the glycerol backbone. PA is then transferred to the inner mitochondrial membrane to continue cardiolipin synthesis. Fourth, magnesium-dependent phosphatidate cytidylyltransferase catalyzes the conversion of PA into CDP-diacylglycerol. Fifth, CDP-diacylglycerol--glycerol-3-phosphate 3-phosphatidyltransferase synthesizes phosphatidylglycerophosphate (PGP). Sixth, phosphatidylglycerophosphatase and protein-tyrosine phosphatase dephosphorylates PGP to form phosphatidylglycerol (PG). Last, cardiolipin synthase catalyzes the synthesis of cardiolipin by transferring a phosphatidyl group from a second CDP-diacylglycerol to PG. It requires a divalent metal cation cofactor.

## Reactions among these elements
1. Dihydroxyacetone phosphate + NADH => Glycerol 3-phosphate + NAD; catalyst: Glycerol-3-phosphate dehydrogenase [NAD(+)], cytoplasmic (GPD1)
2. Eicosadienoyl-CoA + Glycerol 3-phosphate => Coenzyme A + LysoPA(20:2(11Z,14Z)/0:0); catalyst: Glycerol-3-phosphate acyltransferase (GPAM)

## Proteins
Glycerol-3-phosphate dehydrogenase [NAD(+)], cytoplasmic (GPD1, P21695); 1-Acyl-sn-glycerol-3-phosphate acyltransferase epsilon (AGPAT5, Q9NUQ2); Phosphatidate cytidylyltransferase 2 (CDS2, O95674); CDP-diacylglycerol--glycerol-3-phosphate 3-phosphatidyltransferase, mitochondrial (PGS1, Q32NB8); Phosphatidylglycerophosphatase and protein-tyrosine phosphatase 1 (PTPMT1, Q8WUK0); Cardiolipin synthase (CRLS1, Q9UJA2); Glycerol-3-phosphate acyltransferase

## Genes in the diagram
GPAM

## Metabolites
Coenzyme A; Cytidine monophosphate; Cytidine triphosphate; Dihydroxyacetone phosphate; Eicosadienoyl-CoA; Glycerol 3-phosphate; Hydrogen Ion; LysoPA(20:2(11Z,14Z)/0:0); NAD; NADH; PA(20:2(11Z,14Z)/16:0); PG(16:0/16:0); Phosphate; Pyrophosphate; Water

## References
PMID 16678169, PMID 21173190, PMID 22409430, PMID 18238778, PMID 24549054, PMID 7772607, PMID 14702039, PMID 17974005